Model Exported from COBRA Toolbox (emilpaulitz/PCM): MetaCyc:nitrogen remobilization from senescing leaves
Organism: an organism or community that the file does not name
3 reactions and 4 genes.

1. L-glutamate:ferredoxin oxidoreductase (transaminating), EC 1.4.7.1
   alpha-Ketoglutarate, 2-Oxoglutarate + Glutamine + 2 H+, proton + 2 Reduced ferredoxin → 2 Glutamate + 2 Oxidized ferredoxin  (chloroplast)
   Genes: ATKyr_1_2G41660 or ATKyr_1_5G12970 or ATKyr_1_5G52350

2. acetyl-CoA:oxaloacetate C-acetyltransferase (thioester-hydrolysing), EC 2.3.3.1, 2.3.3.3, 2.3.3.5, 2.3.3.16
   H2O, water + [FA0705] CoA 2:0 [Acetyl coenzyme A] + Oxaloacetate → CoA + H+, proton + Citrate  (chloroplast)

3. citrate hydro-lyase (cis-aconitate-forming), EC 4.2.1.3
   Citrate ⇌ H2O, water + cis-Aconitate  (chloroplast)
   Genes: ATKyr_1_2G15110

Genes: ATKyr_1_2G41660, ATKyr_1_5G12970, ATKyr_1_5G52350, ATKyr_1_2G15110